BiGGr 562_48252: Glycerophospholipid metabolism
Organism: Escherichia coli (genome 562.48252)
39 reactions and 11 genes.
The model file names no subsystems; reactions are grouped by the subsystem or pathway that their identifiers have in BiGG, VMH, KEGG or MetaCyc, so a group may be only a fragment of its pathway.

1. Glycerophosphodiester phosphodiesterase (Glycerophosphocholine), EC 3.1.4.2, 3.1.4.46
   choline alfoscerate + H2O => choline + sn-glycerol 3-phosphate(2-) + hydron  (cytosol)
   Genes: JPFDGIID_00302
   Rhea 16061

2. CDP-diacylglycerol synthetase (n-C16:0), EC 2.7.7.41
   CTP(4-) + hydron + 1,2-dihexadecanoyl-sn-glycerol-3-phosphate(2-) => CDP-dipalmitoyl-sn-glycerol(2-) + diphosphate(3-)  (cytosol)
   Genes: JPFDGIID_03742

3. CDP-Diacylglycerol pyrophostatase (n-C16:0), EC 3.6.1.26
   CDP-dipalmitoyl-sn-glycerol(2-) + H2O => cytidine 5'-monophosphate(2-) + 2 hydron + 1,2-dihexadecanoyl-sn-glycerol-3-phosphate(2-)  (cytosol)
   Genes: JPFDGIID_04484

4. aldose reductase (acetol)
   hydroxyacetone + hydron + NADH(2-) => (R)-propane-1,2-diol + NAD(1-)  (cytosol)
   Genes: JPFDGIID_04446

5. Phosphatidate phosphatase (n-C16:0), EC 3.1.3.4
   H2O + 1,2-dihexadecanoyl-sn-glycerol-3-phosphate(2-) => 1,2-dipalmitoyl-sn-glycerol + phosphate  (cytosol)
   Genes: JPFDGIID_02682
   Rhea 43236

6. diacylglycerol kinase (n-C16:0), EC 2.7.1.107
   1,2-dipalmitoyl-sn-glycerol + ATP(4-) => ADP(3-) + hydron + 1,2-dihexadecanoyl-sn-glycerol-3-phosphate(2-)  (cytosol)
   Genes: JPFDGIID_04335
   Rhea 63324

7. Glycerophosphodiester phosphodiesterase (Glycerophosphoinositol), EC 3.1.4.44
   1-(sn-glycero-3-O-phosphonato)-1D-myo-inositol + H2O => sn-glycerol 3-phosphate(2-) + hydron + myo-inositol  (cytosol)
   Genes: JPFDGIID_00302
   Rhea 16501

8. Glycerophosphodiester phosphodiesterase (Glycerophosphocholine), EC 3.1.4.2, 3.1.4.46
   choline alfoscerate + H2O => choline + sn-glycerol 3-phosphate(2-) + hydron  (periplasm)
   Genes: JPFDGIID_01583
   Rhea 16061

9. Glycerophosphodiester phosphodiesterase (Glycerophosphoinositol), EC 3.1.4.44
   1-(sn-glycero-3-O-phosphonato)-1D-myo-inositol + H2O => sn-glycerol 3-phosphate(2-) + hydron + myo-inositol  (periplasm)
   Genes: JPFDGIID_01583
   Rhea 16501

10. Glycerophosphodiester phosphodiesterase (Glycerophosphoserine), EC 3.1.4.46
   sn-glycero-3-phosphoserine(1-) + H2O => sn-glycerol 3-phosphate(2-) + hydron + L-serine  (periplasm)
   Genes: JPFDGIID_01583
   Rhea 29875

11. Glycerophosphodiester phosphodiesterase (Glycerophosphoglycerol), EC 3.1.4.46
   sn-glycero-3-phosphoglycerol(1-) + H2O => sn-glycerol 3-phosphate(2-) + glycerol + hydron  (cytosol)
   Genes: JPFDGIID_00302
   Rhea 29907

12. Lysophospholipase L2 (2-acylglycerophosphoethanolamine, n-C14:0)
   PE(0:0/14:0) + H2O => glycerophosphatidylethanolamine + hydron + tetradecanoate  (cytosol)
   Genes: JPFDGIID_04629

13. Glycerophosphodiester phosphodiesterase (Glycerophosphoethanolamine), EC 3.1.4.2, 3.1.4.46
   glycerophosphatidylethanolamine + H2O => ethanolaminium(1+) + sn-glycerol 3-phosphate(2-) + hydron  (cytosol)
   Genes: JPFDGIID_00302

14. Phospholipase A1 (phosphatidylethanolamine, n-C16:0) (periplasm), EC 3.1.1.32
   H2O + 1,2-dihexadecanoyl-sn-glycero-3-phosphoethanolamine zwitterion => 2-hexadecanoyl-sn-glycero-3-phosphoethanolamine zwitterion + hydron + hexadecanoate  (periplasm)
   Genes: JPFDGIID_04633

15. Lysophospholipase L2 (2-acylglycerophosphoethanolamine, n-C18:0), EC 3.1.1.5
   2-octadecanoyl-sn-glycero-3-phosphoethanolamine + H2O => glycerophosphatidylethanolamine + hydron + octadecanoate  (cytosol)
   Genes: JPFDGIID_04629

16. 2-acyl-glycerophospho-ethanolamine acyltransferase (n-C18:0), EC 2.3.1.40
   2-octadecanoyl-sn-glycero-3-phosphoethanolamine + ATP(4-) + octadecanoate => adenosine 5'-monophosphate(2-) + 1,2-distearoylphosphatidylethanolamine zwitterion + diphosphate(3-)  (cytosol)
   Genes: JPFDGIID_00966

17. Phospholipase A1 (phosphatidylethanolamine, n-C18:0) (periplasm), EC 3.1.1.32
   H2O + 1,2-distearoylphosphatidylethanolamine zwitterion => 2-octadecanoyl-sn-glycero-3-phosphoethanolamine + hydron + octadecanoate  (periplasm)
   Genes: JPFDGIID_04633

18. Phosphatidate phosphatase (periplasmic, n-C14:0)
   H2O + 1,2-dimyrsitoylphosphatidate(2-) => 1,2 ditetradecanoylglycerol + phosphate  (periplasm)
   Genes: JPFDGIID_02682

19. Phosphatidate phosphatase (periplasmic, n-C16:0), EC 3.1.3.4
   H2O + 1,2-dihexadecanoyl-sn-glycerol-3-phosphate(2-) => 1,2-dipalmitoyl-sn-glycerol + phosphate  (periplasm)
   Genes: JPFDGIID_02682
   Rhea 43236

20. Glycerophosphodiester phosphodiesterase (Glycerophosphoserine), EC 3.1.4.46
   sn-glycero-3-phosphoserine(1-) + H2O => sn-glycerol 3-phosphate(2-) + hydron + L-serine  (cytosol)
   Genes: JPFDGIID_00302
   Rhea 29875

21. Lysophospholipase L1 (2-acylglycerophosphoglycerol, n-C18:0) (periplasm)
   1-octadecanoyl-sn-glycero-3-phospho-(1'-sn-glycerol)(1-) + H2O => sn-glycero-3-phosphoglycerol(1-) + hydron + octadecanoate  (periplasm)
   Genes: JPFDGIID_03419

22. Glycerophosphodiester phosphodiesterase (Glycerophosphoglycerol), EC 3.1.4.46
   sn-glycero-3-phosphoglycerol(1-) + H2O => sn-glycerol 3-phosphate(2-) + glycerol + hydron  (periplasm)
   Genes: JPFDGIID_01583
   Rhea 29907

23. Lysophospholipase L1 (2-acylglycerophosphoglycerol, n-C16:0) (periplasm)
   1-hexadecanoyl-sn-glycero-3-phospho-(1'-sn-glycerol)(1-) + H2O => sn-glycero-3-phosphoglycerol(1-) + hydron + hexadecanoate  (periplasm)
   Genes: JPFDGIID_03419

24. Phospholipase A2 (phosphatidylethanolamine, n-C16:0) (periplasm)
   H2O + 1,2-dihexadecanoyl-sn-glycero-3-phosphoethanolamine zwitterion => 1-hexadecanoyl-sn-glycero-3-phosphoethanolamine zwitterion + hydron + hexadecanoate  (periplasm)
   Genes: JPFDGIID_04633
   Rhea 62100

25. Lysophospholipase L1 (2-acylglycerophosphoethanolamine, n-C16:0) (periplasm)
   1-hexadecanoyl-sn-glycero-3-phosphoethanolamine zwitterion + H2O => glycerophosphatidylethanolamine + hydron + hexadecanoate  (periplasm)
   Genes: JPFDGIID_03419

26. Glycerophosphodiester phosphodiesterase (Glycerophosphoethanolamine), EC 3.1.4.2, 3.1.4.46
   glycerophosphatidylethanolamine + H2O => ethanolaminium(1+) + sn-glycerol 3-phosphate(2-) + hydron  (periplasm)
   Genes: JPFDGIID_01583

27. Lysophospholipase L1 (2-acylglycerophosphotidate, n-C18:0) (periplasm), EC 3.1.1.5
   1-stearoyl-sn-glycero-3-phosphate(2-) + H2O => sn-glycerol 3-phosphate(2-) + hydron + octadecanoate  (periplasm)
   Genes: JPFDGIID_03419

28. Lysophospholipase L1 (2-acylglycerophosphoethanolamine, n-C14:0) (periplasm)
   1-myristoyl-sn-glycero-3-phosphoethanolamine zwitterion + H2O => glycerophosphatidylethanolamine + hydron + tetradecanoate  (periplasm)
   Genes: JPFDGIID_03419

29. Lysophospholipase L1 (2-acylglycerophosphoglycerol, n-C14:0) (periplasm)
   1-tetradecanoyl-sn-glycero-3-phospho-(1'-sn-glycerol)(1-) + H2O => sn-glycero-3-phosphoglycerol(1-) + hydron + tetradecanoate  (periplasm)
   Genes: JPFDGIID_03419

30. Lysophospholipase L2 (2-acylglycerophosphoethanolamine, n-C16:0), EC 3.1.1.5
   2-hexadecanoyl-sn-glycero-3-phosphoethanolamine zwitterion + H2O => glycerophosphatidylethanolamine + hydron + hexadecanoate  (cytosol)
   Genes: JPFDGIID_04629

31. 2-acyl-glycerophospho-ethanolamine acyltransferase (n-C16:0), EC 2.3.1.40
   2-hexadecanoyl-sn-glycero-3-phosphoethanolamine zwitterion + ATP(4-) + hexadecanoate => adenosine 5'-monophosphate(2-) + 1,2-dihexadecanoyl-sn-glycero-3-phosphoethanolamine zwitterion + diphosphate(3-)  (cytosol)
   Genes: JPFDGIID_00966

32. Phospholipase A2 (phosphatidate, n-C16:0) (periplasm), EC 3.1.1.4
   H2O + 1,2-dihexadecanoyl-sn-glycerol-3-phosphate(2-) => 1-palmitoyl-sn-glycerol 3-phosphate(2-) + hydron + hexadecanoate  (periplasm)
   Genes: JPFDGIID_04633
   Rhea 63304

33. Lysophospholipase L1 (2-acylglycerophosphotidate, n-C16:0) (periplasm), EC 3.1.1.5
   1-palmitoyl-sn-glycerol 3-phosphate(2-) + H2O => sn-glycerol 3-phosphate(2-) + hydron + hexadecanoate  (periplasm)
   Genes: JPFDGIID_03419
   Rhea 49092

34. Lysophospholipase L1 (2-acylglycerophosphotidate, n-C12:0) (periplasm), EC 3.1.1.5
   1-lauroyl-sn-glycerol 3-phosphate(2-) + H2O => dodecanoate + sn-glycerol 3-phosphate(2-) + hydron  (periplasm)
   Genes: JPFDGIID_03419

35. Lysophospholipase L1 (2-acylglycerophosphoethanolamine, n-C12:0) (periplasm)
   PE(12:0/0:0) + H2O => dodecanoate + glycerophosphatidylethanolamine + hydron  (periplasm)
   Genes: JPFDGIID_03419

36. Phospholipase A2 (phosphatidylethanolamine, n-C18:0) (periplasm)
   H2O + 1,2-distearoylphosphatidylethanolamine zwitterion => 1-stearoyl-sn-glycero-3-phosphoethanolamine + hydron + octadecanoate  (periplasm)
   Genes: JPFDGIID_04633

37. Lysophospholipase L1 (2-acylglycerophosphoethanolamine, n-C18:0) (periplasm)
   1-stearoyl-sn-glycero-3-phosphoethanolamine + H2O => glycerophosphatidylethanolamine + hydron + octadecanoate  (periplasm)
   Genes: JPFDGIID_03419

38. diacylglycerol kinase (n-C14:0)
   1,2 ditetradecanoylglycerol + ATP(4-) => ADP(3-) + hydron + 1,2-dimyrsitoylphosphatidate(2-)  (cytosol)
   Genes: JPFDGIID_04335

39. Phosphatidate phosphatase (n-C14:0)
   H2O + 1,2-dimyrsitoylphosphatidate(2-) => 1,2 ditetradecanoylglycerol + phosphate  (cytosol)
   Genes: JPFDGIID_02682

Genes: JPFDGIID_00302, JPFDGIID_01583, JPFDGIID_04629, JPFDGIID_04633, JPFDGIID_00966, JPFDGIID_03742, JPFDGIID_02682, JPFDGIID_04484, JPFDGIID_04446, JPFDGIID_03419, JPFDGIID_04335